D-myo-inositol (1,4,5)-trisphosphate degradation in an organism or community that the file does not name
Subsystem of bin_155 (David-Lee86/min-com-choc), a genome-scale metabolic model of an organism or community that the file does not name. It holds 3 reactions and 7 genes.

1. inositol-polyphosphate 5-phosphatase
   H2O + D-myo-inositol (1,4,5)-trisphosphate => D-myo-inositol (1,4)-bisphosphate + phosphate  (cytosol)
   Genes: (bin_155_contig65_1984_2442_+) or (bin_155_contig65_1598_1900_+) or (bin_155_contig65_3223_4065_+) or (bin_155_contig65_2585_3211_+)

2. inositol-1,4-bisphosphate 1-phosphatase
   D-myo-inositol (1,4)-bisphosphate + H2O => phosphate + 1D-myo-inositol 4-monophosphate  (cytosol)
   Genes: (bin_155_contig991_1095_1241_-) or (bin_155_contig991_1447_1572_-) or (bin_155_contig991_1647_1889_-)

3. myo-Inositol 4-phosphate phosphahydrolase
   1D-myo-inositol 4-monophosphate + H2O => myo-inositol + phosphate  (cytosol)